Carbon metabolism - Aerosticca soli
KEGG pathway rbd01200
Organism: Aerosticca soli (Prokaryotes > Bacteria > other Gammaproteobacteria > Aerosticca)
Projected from a reference pathway through KEGG orthologs, so not all of it need apply to this organism.
Only part of this genome's gene assignments is listed here.
Class: Pathway map

[Pentose phosphate pathway (Pentose phosphate cycle) (module M00004, complete in this genome)]
Step 1: beta-D-Glucose 6-phosphate => D-Glucono-1,5-lactone 6-phosphate. beta-D-Glucose 6-phosphate + NADP+ <=> D-Glucono-1,5-lactone 6-phosphate + NADPH + H+ (R02736, EC 1.1.1.363, 1.1.1.49). Catalysed by glucose-6-phosphate 1-dehydrogenase: ALSL_0191, ALSL_2563. Alternatively: beta-D-Glucose 6-phosphate + NAD+ <=> D-Glucono-1,5-lactone 6-phosphate + NADH + H+ (R10907, EC 1.1.1.363). Catalysed by glucose-6-phosphate 1-dehydrogenase: ALSL_0191, ALSL_2563.
Step 2: D-Glucono-1,5-lactone 6-phosphate => 6-Phospho-D-gluconate. D-Glucono-1,5-lactone 6-phosphate + H2O <=> 6-Phospho-D-gluconate (R02035, EC 3.1.1.31). Catalysed by 6-phosphogluconolactonase: ALSL_2564.
Step 3: 6-Phospho-D-gluconate => D-Ribulose 5-phosphate. 6-Phospho-D-gluconate + NADP+ <=> D-Ribulose 5-phosphate + CO2 + NADPH + H+ (R01528, EC 1.1.1.44). Catalysed by 6-phosphogluconate dehydrogenase: ALSL_0107, ALSL_0190. Alternatively: 6-Phospho-D-gluconate + NAD+ <=> D-Ribulose 5-phosphate + CO2 + NADH + H+ (R10221, EC 1.1.1.343). Catalysed by 6-phosphogluconate dehydrogenase: ALSL_0107, ALSL_0190.
Step 4: D-Ribulose 5-phosphate <=> D-Xylulose 5-phosphate (R01529, EC 5.1.3.1). Catalysed by ribulose-phosphate 3-epimerase: ALSL_2205.
Step 5: From the product of step 3: D-Ribulose 5-phosphate <=> D-Ribose 5-phosphate. D-Ribose 5-phosphate <=> D-Ribulose 5-phosphate (R01056, EC 5.3.1.6). Catalysed by ribose 5-phosphate isomerase A: ALSL_2280.
Step 6: D-Ribose 5-phosphate + D-Xylulose 5-phosphate <=> Sedoheptulose 7-phosphate + D-Glyceraldehyde 3-phosphate. Sedoheptulose 7-phosphate + D-Glyceraldehyde 3-phosphate <=> D-Ribose 5-phosphate + D-Xylulose 5-phosphate (R01641, EC 2.2.1.1). Catalysed by transketolase: ALSL_2391.
Step 7: Sedoheptulose 7-phosphate + D-Glyceraldehyde 3-phosphate <=> D-Erythrose 4-phosphate + D-Fructose 6-phosphate (R08575, EC 2.2.1.2). Catalysed by transaldolase: ALSL_0188.
Step 8: D-Erythrose 4-phosphate + D-Xylulose 5-phosphate <=> D-Fructose 6-phosphate + D-Glyceraldehyde 3-phosphate. D-Fructose 6-phosphate + D-Glyceraldehyde 3-phosphate <=> D-Erythrose 4-phosphate + D-Xylulose 5-phosphate (R01067, EC 2.2.1.1). Catalysed by transketolase: ALSL_2391.
Step 9: D-Fructose 6-phosphate <=> alpha-D-Glucose 6-phosphate. alpha-D-Glucose 6-phosphate <=> D-Fructose 6-phosphate (R13199, EC 5.3.1.9). Catalysed by glucose-6-phosphate isomerase: ALSL_0189.
Step 10: alpha-D-Glucose 6-phosphate <=> beta-D-Glucose 6-phosphate (R02739, EC 5.3.1.9). Catalysed by glucose-6-phosphate isomerase: ALSL_0189.

[Glycolysis (Embden-Meyerhof pathway), glucose => pyruvate (module M00001, complete in this genome)]
Step 1: alpha-D-Glucose => alpha-D-Glucose 6-phosphate. ATP + alpha-D-Glucose <=> ADP + alpha-D-Glucose 6-phosphate (R01786, EC 2.7.1.2). Catalysed by glucokinase: ALSL_0361.
Step 2: alpha-D-Glucose 6-phosphate <=> D-Fructose 6-phosphate. Reaction R13199 (ALSL_0189), as in step 9 of module M00004.
Step 3: D-Fructose 6-phosphate => D-Fructose 1,6-bisphosphate. ATP + D-Fructose 6-phosphate <=> ADP + D-Fructose 1,6-bisphosphate (R00756, EC 2.7.1.11). Catalysed by ATP-dependent phosphofructokinase / diphosphate-dependent phosphofructokinase: ALSL_2103.
Step 4: D-Fructose 1,6-bisphosphate <=> Glycerone phosphate + D-Glyceraldehyde 3-phosphate (R01068, EC 4.1.2.13). Catalysed by fructose-bisphosphate aldolase, class I: ALSL_2394.
Step 5: Glycerone phosphate <=> D-Glyceraldehyde 3-phosphate. D-Glyceraldehyde 3-phosphate <=> Glycerone phosphate (R01015, EC 5.3.1.1). Catalysed by triosephosphate isomerase (TIM): ALSL_1946.
Step 6: D-Glyceraldehyde 3-phosphate <=> 3-Phospho-D-glyceroyl phosphate. D-Glyceraldehyde 3-phosphate + Orthophosphate + NAD+ <=> 3-Phospho-D-glyceroyl phosphate + NADH + H+ (R01061, EC 1.2.1.12). Catalysed by glyceraldehyde 3-phosphate dehydrogenase (phosphorylating): ALSL_2126.
Step 7: 3-Phospho-D-glyceroyl phosphate <=> 3-Phospho-D-glycerate. ATP + 3-Phospho-D-glycerate <=> ADP + 3-Phospho-D-glyceroyl phosphate (R01512, EC 2.7.2.3). Catalysed by phosphoglycerate kinase: ALSL_2390.
Step 8: 3-Phospho-D-glycerate <=> 2-Phospho-D-glycerate. 2-Phospho-D-glycerate <=> 3-Phospho-D-glycerate (R01518, EC 5.4.2.11). Catalysed by 2,3-bisphosphoglycerate-dependent phosphoglycerate mutase: ALSL_2364.
Step 9: 2-Phospho-D-glycerate <=> Phosphoenolpyruvate. 2-Phospho-D-glycerate <=> Phosphoenolpyruvate + H2O (R00658, EC 4.2.1.11). Catalysed by enolase 1/2/3: ALSL_1874.
Step 10: Phosphoenolpyruvate => Pyruvate. ATP + Pyruvate <=> ADP + Phosphoenolpyruvate (R00200, EC 2.7.1.40). Catalysed by pyruvate kinase: ALSL_0426.

[Citrate cycle (TCA cycle, Krebs cycle) (module M00009, complete in this genome)]
Step 1: Acetyl-CoA + Oxaloacetate <=> Citrate. Citrate + CoA <=> Acetyl-CoA + H2O + Oxaloacetate (R00351, EC 2.3.3.1, 2.3.3.5). Catalysed by citrate synthase: ALSL_0660; 2-methylcitrate synthase: ALSL_1656.
Step 2: Citrate => Isocitrate. Citrate <=> cis-Aconitate + H2O (R01325, EC 4.2.1.3). Catalysed by aconitate hydratase: ALSL_2170. Then: Isocitrate <=> cis-Aconitate + H2O (R01900, EC 4.2.1.3). Catalysed by aconitate hydratase: ALSL_2170. Alternatively: Citrate <=> Isocitrate (R01324, EC 4.2.1.3). Catalysed by aconitate hydratase: ALSL_2170.
Step 3: Isocitrate => 2-Oxoglutarate. Isocitrate + NADP+ <=> Oxalosuccinate + NADPH + H+ (R01899, EC 1.1.1.42). Catalysed by isocitrate dehydrogenase: ALSL_0127. Then: Oxalosuccinate <=> 2-Oxoglutarate + CO2 (R00268, EC 1.1.1.42). Catalysed by isocitrate dehydrogenase: ALSL_0127. Alternatively: Isocitrate + NADP+ <=> 2-Oxoglutarate + CO2 + NADPH + H+ (R00267, EC 1.1.1.42). Catalysed by isocitrate dehydrogenase: ALSL_0127. Alternatively: Isocitrate + NAD+ <=> 2-Oxoglutarate + CO2 + NADH + H+ (R00709, EC 1.1.1.41). Catalysed by isocitrate dehydrogenase (NAD+): ALSL_1360.
Step 4: 2-Oxoglutarate + Enzyme N6-(lipoyl)lysine => [Dihydrolipoyllysine-residue succinyltransferase] S-succinyldihydrolipoyllysine. 2-Oxoglutarate + Thiamin diphosphate <=> 3-Carboxy-1-hydroxypropyl-ThPP + CO2 (R00621, EC 1.2.4.2). Catalysed by 2-oxoglutarate dehydrogenase E1 component: ALSL_0628. Then: 3-Carboxy-1-hydroxypropyl-ThPP + Enzyme N6-(lipoyl)lysine <=> [Dihydrolipoyllysine-residue succinyltransferase] S-succinyldihydrolipoyllysine + Thiamin diphosphate (R03316, EC 1.2.4.2). Catalysed by 2-oxoglutarate dehydrogenase E1 component: ALSL_0628. Alternatively: 2-Oxoglutarate + Enzyme N6-(lipoyl)lysine <=> [Dihydrolipoyllysine-residue succinyltransferase] S-succinyldihydrolipoyllysine + CO2 (R01700, EC 1.2.4.2). Catalysed by 2-oxoglutarate dehydrogenase E1 component: ALSL_0628.
Step 5: [Dihydrolipoyllysine-residue succinyltransferase] S-succinyldihydrolipoyllysine => Succinyl-CoA + Enzyme N6-(dihydrolipoyl)lysine. Succinyl-CoA + Enzyme N6-(dihydrolipoyl)lysine <=> CoA + [Dihydrolipoyllysine-residue succinyltransferase] S-succinyldihydrolipoyllysine (R02570, EC 2.3.1.61). Catalysed by 2-oxoglutarate dehydrogenase E2 component (dihydrolipoamide succinyltransferase): ALSL_0627.
Step 6: Enzyme N6-(dihydrolipoyl)lysine => Enzyme N6-(lipoyl)lysine. Enzyme N6-(dihydrolipoyl)lysine + NAD+ <=> Enzyme N6-(lipoyl)lysine + NADH + H+ (R07618, EC 1.8.1.4). Catalysed by dihydrolipoyl dehydrogenase: ALSL_0626, ALSL_0846.
Step 7: Succinyl-CoA <=> Succinate. ATP + Succinate + CoA <=> ADP + Orthophosphate + Succinyl-CoA (R00405, EC 6.2.1.5). Catalysed by succinyl-CoA synthetase alpha subunit: ALSL_2304; succinyl-CoA synthetase beta subunit: ALSL_2305. Alternatively: Succinyl-CoA + Acetate <=> Acetyl-CoA + Succinate (R10343, EC 2.8.3.18). Catalysed by succinyl-CoA:acetate CoA-transferase: ALSL_2001.
Step 8: Succinate <=> Fumarate. Quinone + Succinate <=> Hydroquinone + Fumarate (R02164, EC 1.3.5.1). Catalysed by succinate dehydrogenase flavoprotein subunit: ALSL_1909; succinate dehydrogenase iron-sulfur subunit: ALSL_1908; succinate dehydrogenase cytochrome b subunit: ALSL_1911; succinate dehydrogenase membrane anchor subunit: ALSL_1910.
Step 9: Fumarate <=> (S)-Malate. (S)-Malate <=> Fumarate + H2O (R01082, EC 4.2.1.2). Catalysed by fumarate hydratase, class I: ALSL_0760; fumarate hydratase, class II: ALSL_0642.
Step 10: (S)-Malate <=> Oxaloacetate. (S)-Malate + NAD+ <=> Oxaloacetate + NADH + H+ (R00342, EC 1.1.1.37). Catalysed by malate dehydrogenase: ALSL_1627.

[Methylcitrate cycle (module M00982, complete in this genome)]
Step 1: Oxaloacetate + Propanoyl-CoA <=> 2-Methylcitrate. 2-Methylcitrate + CoA <=> Propanoyl-CoA + Oxaloacetate + H2O (R00931, EC 2.3.3.5). Catalysed by 2-methylcitrate synthase: ALSL_1656.
Step 2: 2-Methylcitrate => 2-Methyl-trans-aconitate. Reaction R11263.
Step 3: 2-Methyl-trans-aconitate => (Z)-But-2-ene-1,2,3-tricarboxylate. Reaction R11264.
- Alternative to steps 2-3: 2-Methylcitrate => (Z)-But-2-ene-1,2,3-tricarboxylate. 2-Methylcitrate <=> (Z)-But-2-ene-1,2,3-tricarboxylate + H2O (R04424, EC 4.2.1.79). Catalysed by 2-methylcitrate dehydratase: ALSL_1653.
Step 4: (Z)-But-2-ene-1,2,3-tricarboxylate <=> (2S,3R)-3-Hydroxybutane-1,2,3-tricarboxylate. (2S,3R)-3-Hydroxybutane-1,2,3-tricarboxylate <=> (Z)-But-2-ene-1,2,3-tricarboxylate + H2O (R04425, EC 4.2.1.99). Catalysed by aconitate hydratase A / 2-methylisocitrate dehydratase: ALSL_2170.
Step 5: (2S,3R)-3-Hydroxybutane-1,2,3-tricarboxylate <=> Succinate. (2S,3R)-3-Hydroxybutane-1,2,3-tricarboxylate <=> Pyruvate + Succinate (R00409, EC 4.1.3.30). Catalysed by isocitrate/methylisocitrate lyase: ALSL_2360; methylisocitrate lyase: ALSL_1657.
Step 6: Succinate <=> Fumarate. Reaction R02164 (ALSL_1909, ALSL_1908, ALSL_1911, ALSL_1910), as in step 8 of module M00009.
Step 7: Fumarate <=> (S)-Malate. Reaction R01082 (ALSL_0760, ALSL_0642), as in step 9 of module M00009.
Step 8: (S)-Malate <=> Oxaloacetate. Reaction R00342 (ALSL_1627), as in step 10 of module M00009.

[Glyoxylate cycle (module M00012, complete in this genome)]
Step 1: Acetyl-CoA + Oxaloacetate <=> Citrate. Reaction R00351 (ALSL_0660, ALSL_1656), as in step 1 of module M00009.
Step 2: Citrate => cis-Aconitate. Reaction R01325 (ALSL_2170), as in step 2 of module M00009.
Step 3: cis-Aconitate => Isocitrate. Reaction R01900 (ALSL_2170), as in step 2 of module M00009.
Step 4: Isocitrate => Glyoxylate. Isocitrate <=> Succinate + Glyoxylate (R00479, EC 4.1.3.1). Catalysed by isocitrate/methylisocitrate lyase: ALSL_2360.
Step 5: Acetyl-CoA + Glyoxylate <=> (S)-Malate. (S)-Malate + CoA <=> Acetyl-CoA + H2O + Glyoxylate (R00472, EC 2.3.3.9). Catalysed by malate synthase: ALSL_2359.
Step 6: (S)-Malate <=> Oxaloacetate. Reaction R00342 (ALSL_1627), as in step 10 of module M00009.

[Entner-Doudoroff pathway, glucose-6P => glyceraldehyde-3P + pyruvate (module M00008, complete in this genome)]
Step 1: beta-D-Glucose 6-phosphate => D-Glucono-1,5-lactone 6-phosphate. Reaction R02736 (ALSL_0191, ALSL_2563), as in step 1 of module M00004.
Step 2: D-Glucono-1,5-lactone 6-phosphate => 6-Phospho-D-gluconate. Reaction R02035 (ALSL_2564), as in step 2 of module M00004.
Step 3: 6-Phospho-D-gluconate => 2-Dehydro-3-deoxy-6-phospho-D-gluconate. 6-Phospho-D-gluconate <=> 2-Dehydro-3-deoxy-6-phospho-D-gluconate + H2O (R02036, EC 4.2.1.12). Catalysed by phosphogluconate dehydratase: ALSL_2565.
Step 4: 2-Dehydro-3-deoxy-6-phospho-D-gluconate <=> D-Glyceraldehyde 3-phosphate + Pyruvate (R05605, EC 4.1.2.14). Catalysed by 2-dehydro-3-deoxyphosphogluconate aldolase / (4S)-4-hydroxy-2-oxoglutarate aldolase: ALSL_2566.

[Glycine cleavage system (module M00621, complete in this genome)]
Step 1: Glycine + Lipoylprotein <=> [Protein]-S8-aminomethyldihydrolipoyllysine + CO2 (R03425, EC 1.4.4.2). Catalysed by glycine cleavage system P protein (glycine dehydrogenase): ALSL_1993.
Step 2: [Protein]-S8-aminomethyldihydrolipoyllysine + Tetrahydrofolate <=> Dihydrolipoylprotein + 5,10-Methylenetetrahydrofolate + Ammonia (R04125, EC 2.1.2.10). Catalysed by glycine cleavage system T protein (aminomethyltransferase): ALSL_0221.
Step 3: Dihydrolipoylprotein => Lipoylprotein. Dihydrolipoylprotein + NAD+ <=> Lipoylprotein + NADH + H+ (R03815, EC 1.8.1.4). Catalysed by dihydrolipoyl dehydrogenase: ALSL_0626, ALSL_0846.
Step 4: From the substrate of step 2: Glycine + Tetrahydrofolate => Ammonia + 5,10-Methylenetetrahydrofolate. Glycine + Tetrahydrofolate + NAD+ <=> 5,10-Methylenetetrahydrofolate + Ammonia + CO2 + NADH + H+ (R01221, EC 1.4.1.27). Catalysed by glycine cleavage system P protein (glycine dehydrogenase): ALSL_1993; dihydrolipoyl dehydrogenase: ALSL_0626, ALSL_0846; glycine cleavage system T protein (aminomethyltransferase): ALSL_0221; glycine cleavage system H protein: ALSL_0222.

[Phosphate acetyltransferase-acetate kinase pathway, acetyl-CoA => acetate (module M00579, complete in this genome)]
Step 1: Acetyl-CoA <=> Acetyl phosphate. Acetyl-CoA + Orthophosphate <=> CoA + Acetyl phosphate (R00230, EC 2.3.1.8). Catalysed by phosphate acetyltransferase: ALSL_0147.
Step 2: Acetyl phosphate <=> Acetate. ATP + Acetate <=> ADP + Acetyl phosphate (R00315, EC 2.7.2.1). Catalysed by acetate kinase: ALSL_0148.

[Serine biosynthesis, glycerate-3P => serine (module M00020, partly present)]
Step 1: 3-Phospho-D-glycerate => 3-Phosphonooxypyruvate. 3-Phospho-D-glycerate + NAD+ <=> 3-Phosphonooxypyruvate + NADH + H+ (R01513, EC 1.1.1.95). Catalysed by D-3-phosphoglycerate dehydrogenase / 2-oxoglutarate reductase: ALSL_1491.
Step 2: 3-Phosphonooxypyruvate => O-Phospho-L-serine. O-Phospho-L-serine + 2-Oxoglutarate <=> 3-Phosphonooxypyruvate + L-Glutamate (R04173, EC 2.6.1.52). Catalysed by phosphoserine aminotransferase: ALSL_0448.
Step 3: O-Phospho-L-serine => L-Serine. Reaction R00582.

[C4-dicarboxylic acid cycle, NADP - malic enzyme type (module M00172, partly present)]
Step 1: Phosphoenolpyruvate => Oxaloacetate. Orthophosphate + Oxaloacetate <=> H2O + Phosphoenolpyruvate + CO2 (R00345, EC 4.1.1.31). Catalysed by phosphoenolpyruvate carboxylase: ALSL_0683.
Step 2: Oxaloacetate <=> (S)-Malate. Reaction R00343.
Step 3: (S)-Malate <=> Pyruvate + CO2. (S)-Malate + NADP+ <=> Pyruvate + CO2 + NADPH + H+ (R00216, EC 1.1.1.40). Catalysed by malate dehydrogenase (oxaloacetate-decarboxylating)(NADP+): ALSL_0424.
Step 4: Pyruvate => Phosphoenolpyruvate. Reaction R00206.

[Further reactions]
- Acetyl-CoA => Malonyl-CoA. ATP + Acetyl-CoA + HCO3- <=> ADP + Orthophosphate + Malonyl-CoA (R00742, EC 6.4.1.2). Catalysed by acetyl-CoA carboxylase, biotin carboxylase subunit: ALSL_0133; acetyl-CoA carboxylase carboxyl transferase subunit alpha: ALSL_1292; acetyl-CoA carboxylase carboxyl transferase subunit beta: ALSL_0990; acetyl-CoA carboxylase biotin carboxyl carrier protein: ALSL_0132.
- 3-Hydroxypropionyl-CoA => Propenoyl-CoA. 3-Hydroxypropionyl-CoA <=> Propenoyl-CoA + H2O (R03045, EC 4.2.1.17). Catalysed by 3-hydroxyacyl-CoA dehydrogenase / enoyl-CoA hydratase / 3-hydroxybutyryl-CoA epimerase: ALSL_1954.
- Crotonoyl-CoA <=> (S)-3-Hydroxybutanoyl-CoA. (S)-3-Hydroxybutanoyl-CoA <=> Crotonoyl-CoA + H2O (R03026, EC 4.2.1.150, 4.2.1.17). Catalysed by short-chain-enoyl-CoA hydratase: ALSL_1813; 3-hydroxyacyl-CoA dehydrogenase / enoyl-CoA hydratase / 3-hydroxybutyryl-CoA epimerase: ALSL_1954.
- (S)-3-Hydroxybutanoyl-CoA <=> Acetoacetyl-CoA. (S)-3-Hydroxybutanoyl-CoA + NAD+ <=> Acetoacetyl-CoA + NADH + H+ (R01975, EC 1.1.1.35). Catalysed by 3-hydroxyacyl-CoA dehydrogenase / enoyl-CoA hydratase / 3-hydroxybutyryl-CoA epimerase: ALSL_1954; 3-hydroxyacyl-CoA dehydrogenase: ALSL_1532.
- Acetoacetyl-CoA <=> Acetyl-CoA. 2 Acetyl-CoA <=> CoA + Acetoacetyl-CoA (R00238, EC 2.3.1.9). Catalysed by acetyl-CoA C-acetyltransferase: ALSL_0052, ALSL_1833.
- Pyruvate => Phosphoenolpyruvate. ATP + Pyruvate + H2O <=> AMP + Phosphoenolpyruvate + Orthophosphate (R00199, EC 2.7.9.2). Catalysed by pyruvate, water dikinase: ALSL_1965.
- Acetoacetyl-CoA <=> (R)-3-Hydroxybutanoyl-CoA. (R)-3-Hydroxybutanoyl-CoA + NADP+ <=> Acetoacetyl-CoA + NADPH + H+ (R01977, EC 1.1.1.36). Catalysed by acetoacetyl-CoA reductase: ALSL_0146, ALSL_1869.
- D-Erythrose 4-phosphate + Glycerone phosphate => Sedoheptulose 1,7-bisphosphate. Sedoheptulose 1,7-bisphosphate <=> Glycerone phosphate + D-Erythrose 4-phosphate (R01829, EC 4.1.2.13). Catalysed by fructose-bisphosphate aldolase, class I: ALSL_2394.
- Hydrogen peroxide => Oxygen. 2 Hydrogen peroxide <=> Oxygen + 2 H2O (R00009, EC 1.11.1.6). Catalysed by catalase: ALSL_1299.
- Glycine => L-Serine. 5,10-Methylenetetrahydrofolate + Glycine + H2O <=> Tetrahydrofolate + L-Serine (R00945, EC 2.1.2.1). Catalysed by glycine hydroxymethyltransferase: ALSL_1437.
- D-Glycerate => 3-Phospho-D-glycerate. ATP + D-Glycerate <=> ADP + 3-Phospho-D-glycerate (R01514, EC 2.7.1.31). Catalysed by D-glycerate 3-kinase: ALSL_1467.
- Acetate => Acetyl-CoA. ATP + Acetate + CoA <=> AMP + Diphosphate + Acetyl-CoA (R00235, EC 6.2.1.1). Catalysed by acetyl-CoA synthetase: ALSL_0014, ALSL_1206.
- 10-Formyltetrahydrofolate => 5,10-Methenyltetrahydrofolate. 5,10-Methenyltetrahydrofolate + H2O <=> 10-Formyltetrahydrofolate + H+ (R01655, EC 3.5.4.9). Catalysed by methylenetetrahydrofolate dehydrogenase (NADP+) / methenyltetrahydrofolate cyclohydrolase: ALSL_1521.
- 5,10-Methenyltetrahydrofolate => 5,10-Methylenetetrahydrofolate. 5,10-Methylenetetrahydrofolate + NADP+ <=> 5,10-Methenyltetrahydrofolate + NADPH (R01220, EC 1.5.1.5). Catalysed by methylenetetrahydrofolate dehydrogenase (NADP+) / methenyltetrahydrofolate cyclohydrolase: ALSL_1521.
- 5,10-Methylenetetrahydrofolate => 5-Methyltetrahydrofolate. 5-Methyltetrahydrofolate + NAD+ <=> 5,10-Methylenetetrahydrofolate + NADH + H+ (R07168, EC 1.5.1.54). Catalysed by methylenetetrahydrofolate reductase (NADH): ALSL_0671.
- O-Acetyl-L-serine + Hydrogen sulfide => L-Cysteine. O-Acetyl-L-serine + Hydrogen sulfide <=> L-Cysteine + Acetate (R00897, EC 2.5.1.47). Catalysed by cysteine synthase: ALSL_0639, ALSL_2130.
- D-Ribose 5-phosphate <=> 5-Phospho-alpha-D-ribose 1-diphosphate. ATP + D-Ribose 5-phosphate <=> AMP + 5-Phospho-alpha-D-ribose 1-diphosphate (R01049, EC 2.7.6.1). Catalysed by ribose-phosphate pyrophosphokinase: ALSL_1347.
- Pyruvate => Acetyl-CoA. Pyruvate + CoA + NAD+ <=> Acetyl-CoA + CO2 + NADH + H+ (R00209, EC 1.2.1.104). Catalysed by pyruvate dehydrogenase E1 component: ALSL_2124; dihydrolipoyl dehydrogenase: ALSL_0626, ALSL_0846; pyruvate dehydrogenase E2 component (dihydrolipoyllysine-residue acetyltransferase): ALSL_0844.
- Crotonoyl-CoA => Butanoyl-CoA. Butanoyl-CoA + NAD+ <=> Crotonoyl-CoA + NADH + H+ (R01171, EC 1.3.1.44). Catalysed by enoyl-[acyl-carrier protein] reductase / trans-2-enoyl-CoA reductase (NAD+): ALSL_1666.
- (S)-3-Hydroxybutanoyl-CoA <=> Acetoacetyl-CoA. (S)-3-Hydroxybutanoyl-CoA + NADP+ <=> Acetoacetyl-CoA + NADPH + H+ (R01976, EC 1.1.1.157). Catalysed by 3-hydroxybutyryl-CoA dehydrogenase: ALSL_0024.
- 2-Oxoglutarate => Succinyl-CoA. 2-Oxoglutarate + CoA + NAD+ <=> Succinyl-CoA + CO2 + NADH + H+ (R08549, EC 1.2.1.105). Catalysed by 2-oxoglutarate dehydrogenase E1 component: ALSL_0628; dihydrolipoyl dehydrogenase: ALSL_0626, ALSL_0846; 2-oxoglutarate dehydrogenase E2 component (dihydrolipoamide succinyltransferase): ALSL_0627.
- alpha-D-Glucose 6-phosphate <=> beta-D-Fructose 6-phosphate (R02740, EC 5.3.1.9). Catalysed by glucose-6-phosphate isomerase: ALSL_0189.
- L-Serine => Ammonia + Pyruvate. L-Serine <=> Pyruvate + Ammonia (R00220, EC 4.3.1.17, 4.3.1.19). Catalysed by L-serine dehydratase: ALSL_0256; threonine dehydratase: ALSL_0307, ALSL_0325.
- D-Gluconic acid => 6-Phospho-D-gluconate. ATP + D-Gluconic acid <=> ADP + 6-Phospho-D-gluconate (R01737, EC 2.7.1.12). Catalysed by gluconokinase: ALSL_1312.
- Formaldehyde => Formate. S-Formylglutathione + H2O <=> Formate + Glutathione (R00527, EC 3.1.2.12). Catalysed by S-formylglutathione hydrolase: ALSL_1048.
- Formaldehyde => Formate. S-(Hydroxymethyl)glutathione + NAD+ <=> S-Formylglutathione + NADH + H+ (R06983, EC 1.1.1.284). Catalysed by S-(hydroxymethyl)glutathione dehydrogenase / alcohol dehydrogenase: ALSL_1047.

[Modules complete in this genome]
- Citrate cycle, first carbon oxidation, oxaloacetate => 2-oxoglutarate (M00010)
- Citrate cycle, second carbon oxidation, 2-oxoglutarate => oxaloacetate (M00011)
- Glyoxylate cycle (M00012)
- Glycolysis, core module involving three-carbon compounds (M00002)
- Pentose phosphate pathway (Pentose phosphate cycle) (M00004)
- PRPP biosynthesis, ribose-5P => PRPP (M00005)
- Pentose phosphate pathway, oxidative phase, glucose-6P => ribulose-5P (M00006)
- Glycolysis (Embden-Meyerhof pathway), glucose => pyruvate (M00001)
- Pentose phosphate pathway, non-oxidative phase, fructose-6P => ribose-5P (M00007)
- Entner-Doudoroff pathway, glucose-6P => glyceraldehyde-3P + pyruvate (M00008)
- Citrate cycle (TCA cycle, Krebs cycle) (M00009)
- Glycine cleavage system (M00621)
- Phosphate acetyltransferase-acetate kinase pathway, acetyl-CoA => acetate (M00579)
- CAM (Crassulacean acid metabolism), dark (M00168)
- Pyruvate oxidation, pyruvate => acetyl-CoA (M00307)
- Methylcitrate cycle (M00982)
